Pathway: ABC transporters - Halomonas sp. SF2003
KEGG pathway haf02010
Organism: Halomonas sp. SF2003 (Prokaryotes > Bacteria > other Gammaproteobacteria > Halomonas)
Projected from a reference pathway through KEGG orthologs, so not all of it need apply to this organism.
Class: Environmental Information Processing > Membrane transport

## Interactions and regulation (reference wiring, genes placed by orthology)
* Key: -> activation, -| inhibition, => induced expression, =| repressed expression, --- binding, -+- dissociation, ..> indirect effect, -/- lost interaction, ... state change.
* Orthophosphate is linked to the complex of pstB/C8233_08340 [pstB] + pstA + pstC/C8233_11410 [pstC] + C8233_01035 [pstS]/C8233_08355 [pstS]/C8233_11405 [pstS] (relation type not given)
* Tungstate is linked to the complex of C8233_16730 [tupC] + C8233_16725 [tupB] + C8233_16720 [tupA] (relation type not given)
* L-Glutamine is linked to the complex of C8233_11275 [glnQ] + C8233_11270 [glnP] + C8233_11265 [glnH] (relation type not given)
* Orthophosphoric monoester is linked to the complex of C8233_07340 [phnC] + C8233_07345 [phnE] + C8233_07335 [phnD] (relation type not given)
* Capsular polysaccharide is linked to the complex of C8233_00120 [kpsM] + C8233_00130 [kpsT] + C8233_00125 [kpsE] (relation type not given)
* 4-Amino-5-hydroxymethyl-2-methylpyrimidine/N-Formyl-4-amino-5-aminomethyl-2-methylpyrimidine is linked to the complex of C8233_05085 [thiZ] + C8233_05090 [thiX] + C8233_05095 [thiY] (relation type not given)
* Spermidine/Putrescine is linked to the complex of C8233_02595 [potA]/C8233_07800 [potA] + C8233_02590 [potB]/C8233_07795 [potB] + C8233_02585 [potC]/C8233_07790 [potC] + potD/C8233_07780 [potD]/C8233_07785 [potD] (relation type not given)
* Fe3+ is linked to the complex of C8233_04300 [afuC]/C8233_15860 [afuC] + C8233_04295 [afuB]/C8233_08175 [afuB] + C8233_04305 [afuA] group (C8233_04305 [afuA], C8233_08180 [afuA], C8233_09130 [afuA], C8233_14810 [afuA]) (relation type not given)
* Molybdate is linked to the complex of modC + modB + modA (relation type not given)
* L-Amino acid is linked to the complex of C8233_10835 [aapP] + C8233_10840 [aapM] + C8233_10845 [aapQ] + C8233_10850 [aapJ] (relation type not given)
* Lipoprotein is linked to the complex of C8233_06725 [lolD] + C8233_06730 [lolC_E_F] (relation type not given)
* L-Arginine/L-Ornithine is linked to the complex of C8233_14345 [aotP] + C8233_14335 [aotQ] + C8233_14330 [aotM] + C8233_14325 [aotJ]/C8233_14340 [aotJ] (relation type not given)
* S-Methyl-L-cysteine is linked to the complex of C8233_05630 [yxeO] + C8233_05635 [yxeN] + C8233_05640 [yxeM] (relation type not given)
* Lipopolysaccharide is linked to the complex of C8233_07645 [lptB] + lptG + lptF (relation type not given)
* Heme is linked to the complex of C8233_09315 [ccmA] + ccmB + C8233_09305 [ccmC] (relation type not given)
* Maltose/Maltodextrin is linked to C8233_04640 [malK]/C8233_05360 [malK]/C8233_01370 [msmX] (relation type not given)
* Betaine/Choline/L-Proline is linked to the complex of C8233_02665 [proV] + C8233_02660 [proW] + C8233_02655 [proX] group (C8233_02655 [proX], C8233_03600 [proX], C8233_04755 [proX], C8233_04930 [proX], C8233_07920 [proX], C8233_10015 [proX]) (relation type not given)
* Betaine/Choline/L-Proline is linked to the complex of C8233_16060 [opuA] + C8233_17375 [opuBD]/C8233_17385 [opuBD] + C8233_16065 [opuC]/C8233_17390 [opuC]/C8233_17395 [opuC] (relation type not given)
* Galactose oligosaccharide/Cyclomaltodextrin/Maltodextrin is linked to C8233_04640 [malK]/C8233_05360 [malK]/C8233_01370 [msmX] (relation type not given)
* L-Valine/L-Leucine/L-Isoleucine is linked to the complex of livF/C8233_13560 [livF] + livG/C8233_13555 [livG] + livM/C8233_13575 [livM] + C8233_01250 [livH]/C8233_13570 [livH] + C8233_01240 [livK]/C8233_13565 [livK] (relation type not given)
* Melibiose/Raffinose/Isomaltotriose is linked to C8233_01370 [msmX] (relation type not given)
* Mannitol/D-Sorbitol is linked to the complex of C8233_04640 [malK]/C8233_05360 [malK]/C8233_01370 [msmX] + C8233_05365 [smoG] + C8233_05370 [smoF] + C8233_04145 [smoE]/C8233_05375 [smoE] (relation type not given)
* D-Methionine is linked to the complex of metN + C8233_16645 [metI] + C8233_16640 [metQ] (relation type not given)
* Urea is linked to the complex of urtE + urtD + urtC + urtB + urtA (relation type not given)
* Sucrose/Maltose/alpha,alpha-Trehalose is linked to C8233_01370 [msmX] (relation type not given)
* Oligopeptide is linked to the complex of C8233_12690 [oppF] + C8233_12695 [oppC] + C8233_12700 [oppB] + C8233_12705 [oppA]/C8233_12710 [oppA] (relation type not given)
* alpha,alpha-Trehalose/Maltose is linked to the complex of C8233_04640 [malK]/C8233_05360 [malK] + C8233_04630 [thuG] + C8233_04625 [thuF] + C8233_04620 [thuE]/C8233_04655 [thuE] (relation type not given)
* Cellobiose is linked to C8233_01370 [msmX] (relation type not given)
* alpha-1,5-L-Arabinobiose/alpha-1,5-L-Arabinotriose/alpha-1,5-L-Arabinotetraose is linked to C8233_01370 [msmX] (relation type not given)
* Chitobiose is linked to C8233_01370 [msmX] (relation type not given)
* Fe(III)dicitrate is linked to the complex of fecB + C8233_02265 [fecC] + C8233_02275 [fecE] + fecD (relation type not given)
* Phospholipid is linked to the complex of C8233_07615 [mlaF] + C8233_07610 [mlaE] + C8233_07600 [mlaC] + mlaD + C8233_07595 [mlaB] (relation type not given)
* Coelichelin/Fe-enterobactin is linked to the complex of C8233_04090 [fagD]/C8233_10540 [fagD] + C8233_10535 [fepD] + C8233_10525 [fepC] + C8233_10530 [fepG] (relation type not given)
* Fe(III)hydroxamate is linked to the complex of C8233_08830 [fhuD] + C8233_08835 [fhuB] + C8233_08825 [fhuC] (relation type not given)
* D-Glucose/D-Mannose is linked to C8233_01370 [msmX] (relation type not given)
* Zinc cation is linked to the complex of C8233_02230 [znuC] + C8233_02235 [znuB]/C8233_17620 [znuB] + C8233_02225 [znuA]/C8233_17630 [znuA] (relation type not given)
* AI-2/D-Ribose/D-Xylose is linked to the complex of C8233_01770 [rbsC] + C8233_01765 [rbsB] (relation type not given)
* sn-Glycerol 3-phosphate is linked to the complex of C8233_07970 [ugpC] + C8233_07965 [ugpE] + C8233_07960 [ugpA] + C8233_07955 [ugpB] (relation type not given)
* Glycerol is linked to the complex of C8233_05240 [glpS] + C8233_05225 [glpQ] + C8233_05230 [glpP] + C8233_05210 [glpV] + C8233_05235 [glpT] (relation type not given)

## Genes
* C8233_16720: tungsten ABC transporter substrate-binding protein [K05772]
* C8233_16725: ABC transporter permease [K05773]
* C8233_16730: ABC transporter ATP-binding protein [K06857; EC 7.3.2.6]
* C8233_05095: ABC transporter ATP-binding protein [K15598]
* C8233_05090: ABC transporter permease [K15599]
* C8233_05085: ABC transporter ATP-binding protein [K15600]
* modA (C8233_14405): molybdate ABC transporter substrate-binding protein [K02020]
* modB (C8233_14410): molybdate ABC transporter permease subunit [K02018]
* modC (C8233_14415): molybdenum ABC transporter ATP-binding protein [K02017; EC 7.3.2.5]
* C8233_04305: putative 2-aminoethylphosphonate ABC transporter substrate-binding protein [K02012]
* C8233_08180: iron ABC transporter substrate-binding protein [K02012]
* C8233_09130: ABC transporter substrate-binding protein [K02012]
* C8233_14810: ABC transporter substrate-binding protein [K02012]
* C8233_04295: putative 2-aminoethylphosphonate ABC transporter permease subunit [K02011]
* C8233_08175: iron ABC transporter permease [K02011]
* C8233_04300: putative 2-aminoethylphosphonate ABC transporter ATP-binding protein [K02010; EC 7.2.2.7]
* C8233_15860: ABC transporter ATP-binding protein [K02010; EC 7.2.2.7]
* potD (C8233_02580): spermidine/putrescine ABC transporter substrate-binding protein PotD [K11069]
* C8233_07780: ABC transporter substrate-binding protein [K11069]
* C8233_07785: ABC transporter substrate-binding protein [K11069]
* C8233_02585: spermidine/putrescine ABC transporter permease PotC [K11070]
* C8233_07790: spermidine/putrescine ABC transporter permease [K11070]
* C8233_02590: spermidine/putrescine ABC transporter permease PotB [K11071]
* C8233_07795: ABC transporter permease [K11071]
* C8233_02595: spermidine/putrescine ABC transporter ATP-binding protein PotA [K11072; EC 7.6.2.11]
* C8233_07800: Fe3+/spermidine/putrescine ABC transporter ATP-binding protein [K11072; EC 7.6.2.11]
* C8233_02655: glycine/betaine ABC transporter substrate-binding protein [K02002]
* C8233_03600: glycine/betaine ABC transporter substrate-binding protein [K02002]
* C8233_04755: amino acid-binding protein [K02002]
* C8233_04930: glycine/betaine ABC transporter [K02002]
* C8233_07920: glycine/betaine ABC transporter substrate-binding protein [K02002]
* C8233_10015: glycine/betaine ABC transporter [K02002]
* C8233_02660: proline/glycine betaine ABC transporter permease [K02001]
* C8233_02665: glycine betaine/L-proline ABC transporter ATP-binding protein [K02000; EC 7.6.2.9]
* C8233_16065: ABC transporter permease [K05845]
* C8233_17390: glycine/betaine ABC transporter substrate-binding protein [K05845]
* C8233_17395: glycine/betaine ABC transporter substrate-binding protein [K05845]
* C8233_17375: choline ABC transporter permease [K05846]
* C8233_17385: ABC transporter permease [K05846]
* C8233_16060: ABC transporter ATP-binding protein [K05847; EC 7.6.2.9]
* C8233_04640: ABC transporter [K10111; EC 7.5.2.-]
* C8233_05360: ABC transporter [K10111; EC 7.5.2.-]
* C8233_01370: sugar ABC transporter ATP-binding protein [K10112; EC 7.5.2.-]
* C8233_04145: sugar ABC transporter substrate-binding protein [K10227]
* C8233_05375: sugar ABC transporter substrate-binding protein [K10227]
* C8233_05370: sugar ABC transporter permease [K10228]
* C8233_05365: carbohydrate ABC transporter permease [K10229]
* C8233_04620: ABC transporter substrate-binding protein [K10236]
* C8233_04655: ABC transporter substrate-binding protein [K10236]
* C8233_04625: sugar ABC transporter permease [K10237]
* C8233_04630: carbohydrate ABC transporter permease [K10238]
* C8233_07600: ABC transporter substrate-binding protein [K07323]
* mlaD (C8233_07605): outer membrane lipid asymmetry maintenance protein MlaD [K02067]
* C8233_07610: ABC transporter permease [K02066]
* C8233_07595: STAS domain-containing protein [K07122]
* C8233_07615: phospholipid ABC transporter ATP-binding protein MlaF [K02065]
* C8233_01765: ribose ABC transporter substrate-binding protein RbsB [K10439]
* C8233_01770: ribose ABC transporter permease [K10440]
* C8233_01780: D-ribose pyranase [K06726; EC 5.4.99.62]
* C8233_05210: carbohydrate ABC transporter substrate-binding protein [K17321]
* C8233_05230: ABC transporter permease [K17322]
* C8233_05225: carbohydrate ABC transporter permease [K17323]
* C8233_05240: ABC transporter ATP-binding protein [K17324]
* C8233_05235: ABC transporter ATP-binding protein [K17325]
* C8233_07955: sn-glycerol-3-phosphate ABC transporter substrate-binding protein UgpB [K05813]
* C8233_07960: sn-glycerol-3-phosphate ABC transporter permease UgpA [K05814]
* C8233_07965: sn-glycerol-3-phosphate ABC transporter permease UgpE [K05815]
* C8233_07970: sn-glycerol-3-phosphate ABC transporter ATP-binding protein UgpC [K05816; EC 7.6.2.10]
* C8233_01035: phosphate-binding protein [K02040]
* C8233_08355: phosphate-binding protein [K02040]
* C8233_11405: hypothetical protein [K02040]
* pstC (C8233_08350): phosphate ABC transporter permease subunit PstC [K02037]
* C8233_11410: ABC transporter permease [K02037]
* pstA (C8233_08345): phosphate ABC transporter permease PtsA [K02038]
* pstA (C8233_11415): phosphate ABC transporter permease PtsA [K02038]
* C8233_08340: phosphate ABC transporter ATP-binding protein [K02036; EC 7.3.2.1]
* pstB (C8233_11420): phosphate ABC transporter ATP-binding protein [K02036; EC 7.3.2.1]
* C8233_07335: putative selenate ABC transporter substrate-binding protein [K02044]
* C8233_07345: ABC transporter permease [K02042]
* C8233_07340: phosphonate ABC transporter ATP-binding protein [K02041; EC 7.3.2.2]
* C8233_11265: amino acid ABC transporter substrate-binding protein [K10036]
* C8233_11270: nickel transporter [K10037]
* C8233_11275: amino acid ABC transporter ATP-binding protein [K10038; EC 7.4.2.1]
* C8233_10850: amino acid ABC transporter substrate-binding protein [K09969]
* C8233_10845: amino acid ABC transporter permease [K09970]
* C8233_10840: amino acid ABC transporter permease [K09971]
* C8233_10835: amino acid ABC transporter ATP-binding protein [K09972; EC 7.4.2.1]
* C8233_05640: amino acid ABC transporter substrate-binding protein [K16961]
* C8233_05635: amino acid ABC transporter permease [K16962]
* C8233_05630: amino acid ABC transporter ATP-binding protein [K16963]
* C8233_14325: nickel transporter [K10022]
* C8233_14340: nickel transporter [K10022]
* C8233_14330: amino acid ABC transporter permease [K10023]
* C8233_14335: arginine ABC transporter permease ArtQ [K10024]
* C8233_14345: histidine/lysine/arginine/ornithine ABC transporter ATP-binding protein [K10025; EC 7.4.2.1]
* C8233_01240: leucine ABC transporter subunit substrate-binding protein LivK [K01999]
* C8233_13565: ABC transporter permease [K01999]
* C8233_01250: high-affinity branched-chain amino acid ABC transporter permease LivH [K01997]
* C8233_13570: branched-chain amino acid ABC transporter permease [K01997]
* livM (C8233_01255): high-affinity branched-chain amino acid ABC transporter permease LivM [K01998]
* C8233_13575: branched-chain amino acid ABC transporter permease [K01998]
* livG (C8233_01260): high-affinity branched-chain amino acid ABC transporter ATP-binding protein LivG [K01995]
* C8233_13555: ABC transporter ATP-binding protein [K01995]
* livF (C8233_01265): ABC transporter ATP-binding protein [K01996]
* C8233_13560: ABC transporter ATP-binding protein [K01996]
* C8233_16640: MetQ/NlpA family ABC transporter substrate-binding protein [K02073]
* C8233_16645: methionine ABC transporter permease [K02072]
* metN (C8233_16650): DL-methionine transporter ATP-binding subunit [K02071]
* urtA (C8233_17550): urea ABC transporter substrate-binding protein [K11959]
* urtB (C8233_17555): urea ABC transporter permease subunit UrtB [K11960]
* urtC (C8233_17560): urea ABC transporter permease subunit UrtC [K11961]
* urtD (C8233_17565): urea ABC transporter ATP-binding protein UrtD [K11962]
* urtE (C8233_17570): urea ABC transporter ATP-binding subunit UrtE [K11963]
* C8233_12705: peptide ABC transporter substrate-binding protein [K15580]
* C8233_12710: peptide ABC transporter substrate-binding protein [K15580]
* C8233_12700: oligopeptide ABC transporter permease OppB [K15581]
* C8233_12695: peptide ABC transporter permease [K15582]
* C8233_12690: microcin ABC transporter ATP-binding protein [K10823]
* C8233_03085: hypothetical protein [K13893]
* C8233_03090: microcin ABC transporter permease [K13894]
* C8233_03095: ABC transporter permease [K13895]
* C8233_03100: microcin ABC transporter ATP-binding protein [K13896]
* fecB (C8233_02260): Fe(3+)-dicitrate ABC transporter substrate-binding protein FecB [K23181]
* fecD (C8233_02270): iron-dicitrate transporter subunit FecD [K23182]
* C8233_02265: iron ABC transporter [K23183]
* C8233_02275: iron-dicitrate ABC transporter ATP-binding subunit [K23184; EC 7.2.2.18]
* C8233_04090: ABC transporter substrate-binding protein [K25286]
* C8233_10540: ABC transporter substrate-binding protein [K25286]
* C8233_10535: ABC transporter permease [K23186]
* C8233_10530: iron ABC transporter permease [K23187]
* C8233_10525: ABC transporter ATP-binding protein [K23188; EC 7.2.2.17, 7.2.2.-]
* C8233_08830: ABC transporter substrate-binding protein [K23227]
* C8233_08835: Fe(3+)-hydroxamate ABC transporter permease FhuB [K23228]
* C8233_08825: iron-hydroxamate transporter ATP-binding subunit [K10829; EC 7.2.2.16]
* C8233_02225: hypothetical protein [K09815]
* C8233_17630: zinc transporter [K09815]
* C8233_02235: metal ABC transporter permease [K09816]
* C8233_17620: hypothetical protein [K09816]
* C8233_02230: ABC transporter [K09817; EC 7.2.2.20]
* C8233_00125: chain-length determining protein [K10107]
* C8233_00120: ABC transporter permease [K09688]
* C8233_00130: ABC transporter ATP-binding protein [K09689; EC 7.6.2.12]
* C8233_06730: lipoprotein-releasing system transmembrane subunit LolC [K09808]
* C8233_06725: lipoprotein-releasing system ATP-binding protein LolD [K09810; EC 7.6.2.-]
* ccmD (C8233_09300): heme exporter protein CcmD [K02196]
* C8233_09305: heme ABC transporter permease [K02195]
* ccmB (C8233_09310): heme exporter protein CcmB [K02194]
* C8233_09315: heme ABC transporter ATP-binding protein CcmA [K02193; EC 7.6.2.5]
* lptF (C8233_09745): LPS export ABC transporter permease LptF [K07091]
* lptG (C8233_09740): LPS export ABC transporter permease LptG [K11720]
* C8233_07645: lipopolysaccharide ABC transporter ATP-binding protein [K06861; EC 7.5.2.5]
* C8233_12765: cell division protein FtsX [K09811]
* ftsE (C8233_12760): cell division ATP-binding protein FtsE [K09812]
* msbA (C8233_06700): lipid A export permease/ATP-binding protein MsbA [K11085; EC 7.5.2.6]
* C8233_11165: ABC transporter [K18890]
* C8233_02770: type I secretion system permease/ATPase [K12541]
* C8233_14215: type I secretion system permease/ATPase [K12541]
* C8233_17865: type I secretion system permease/ATPase [K12541]
* C8233_17910: type I secretion system permease/ATPase [K12541]
* C8233_14750: type I secretion system permease/ATPase [K12536]
* C8233_00855: thiol reductant ABC exporter subunit CydC [K16012]
* cydC (C8233_08600): thiol reductant ABC exporter subunit CydC [K16012]
* cydD (C8233_00850): thiol reductant ABC exporter subunit CydD [K16013]
* cydD (C8233_08595): thiol reductant ABC exporter subunit CydD [K16013]
* C8233_03130: multidrug ABC transporter permease/ATP-binding protein [K06159]
